One subsystem of 682148.3 (emmamglass/bacterialvaginosis_interactions), a genome-scale metabolic model of Gardnerella vaginalis 5-1: 7 reactions and 5 genes.
The model file names no subsystems; reactions are grouped by the subsystem or pathway that their identifiers have in BiGG, VMH, KEGG or MetaCyc, so a group may be only a fragment of its pathway.
The model names genes by KEGG entries, such as gva:HMPREF0424_1158. These are probably homologs, not this organism's own genes.

reaction | equation | compartment | EC | gene rule | PMID
Hydroxyethylthiazole Kinase | ATP + 4-Methyl-5--2-hydroxyethyl-thiazole <=> ADP + 4-Methyl-5--2-phosphoethyl-thiazole + H+ | cytosol | 2.7.1.50 | gva:HMPREF0424_1158 | -
Hydroxymethylpyrimidine Kinase (Phosphorylating) | Toxopyrimidine + ATP <=> ADP + H+ + 4-Amino-5-phosphomethyl-2-methylpyrimidine | cytosol | 2.7.1.49 | gva:HMPREF0424_1159 | -
Hydroxymethylpyrimidine Phosphokinase | 4-Amino-5-phosphomethyl-2-methylpyrimidine + ATP <=> 4-Amino-2-methyl-5-diphosphomethylpyrimidine + ADP | cytosol | 2.7.4.7 | gva:HMPREF0424_1159 | -
glycine oxidase | Glycine => Iminoglycine + 2 H+ | cytosol | 1.4.3.19 | gva:HMPREF0424_1286 | -
Rxnqt-4191.D | Thiamine phosphate + H2O => Thiamin + Phosphate + H+ | cytosol | 3.1.3.-, 3.1.3.100, 3.1.3.2 | psuu:Psuf_007680 | -
Thiamine Pyrophosphokinase | ATP + Thiamin <=> AMP + TPP + H+ | cytosol | 2.7.6.2 | gva:HMPREF0424_0473 | -
Thiamin Diphosphate Phosphohydrolase | TPP + H2O <=> Phosphate + H+ + Thiamine phosphate | cytosol | 3.6.1.15 | psuu:Psuf_007680 | -

Subsystem: Thiamine metabolism